Glutathione metabolism - Xanthomonas sp. CPBF 426
KEGG pathway xaz00480
Organism: Xanthomonas sp. CPBF 426 (Prokaryotes > Bacteria > other Gammaproteobacteria > Xanthomonas)
Genes are placed on KEGG's reference pathway by orthology. The organism may not use every step.
Only part of this genome's gene assignments is listed here.
Class: Metabolism > Metabolism of other amino acids

## Glutathione biosynthesis, glutamate => glutathione (module M00118, complete in this genome)
(1) L-Glutamate => gamma-L-Glutamyl-L-cysteine. ATP + L-Glutamate + L-Cysteine <=> ADP + Orthophosphate + gamma-L-Glutamyl-L-cysteine (R00894, EC 6.3.2.2). Catalysed by glutamate---cysteine ligase: XSP_000753.
(2) gamma-L-Glutamyl-L-cysteine => Glutathione. ATP + gamma-L-Glutamyl-L-cysteine + Glycine <=> ADP + Orthophosphate + Glutathione (R00497, EC 6.3.2.3). Catalysed by glutathione synthase: gshB (XSP_002897).

## Further reactions
* NADPH + Glutathione disulfide => NADP+ + Glutathione. 2 Glutathione + NADP+ <=> Glutathione disulfide + NADPH + H+ (R00115, EC 1.8.1.7). Catalysed by glutathione reductase (NADPH): gorA (XSP_002589).
* Glutathione => Glutathione disulfide. Hydrogen peroxide + 2 Glutathione <=> Glutathione disulfide + 2 H2O (R00274, EC 1.11.1.9). Catalysed by glutathione peroxidase: XSP_001495, XSP_001588.
* Glutathione => Cys-Gly + L-Glutamate. Glutathione + H2O <=> Cys-Gly + L-Glutamate (R00494, EC 3.4.19.13). Catalysed by gamma-glutamyltranspeptidase / glutathione hydrolase: ggt (XSP_002413), ggt (XSP_003192).
* Glutathione + L-Amino acid => (5-L-Glutamyl)-L-amino acid + Cys-Gly. Glutathione + L-Amino acid <=> Cys-Gly + (5-L-Glutamyl)-L-amino acid (R01262, EC 2.3.2.2). Catalysed by gamma-glutamyltranspeptidase / glutathione hydrolase: ggt.
* R-S-Glutathione => R-S-Cysteinylglycine + L-Glutamate. R-S-Glutathione + H2O <=> R-S-Cysteinylglycine + L-Glutamate (R03916, EC 2.3.2.2). Catalysed by gamma-glutamyltranspeptidase / glutathione hydrolase: ggt.
* NADP+ => NADPH. 6-Phospho-D-gluconate + NADP+ <=> D-Ribulose 5-phosphate + CO2 + NADPH + H+ (R01528, EC 1.1.1.44). Catalysed by 6-phosphogluconate dehydrogenase: gnd (XSP_000704).

## Modules complete in this genome
* Glutathione biosynthesis, glutamate => glutathione (M00118)
